One subsystem of carveme_model (zimmmermann-kogadeeva-group/GEMsembler), a genome-scale metabolic model of an organism or community that the file does not name: 10 reactions and 4 genes.
The model file names no subsystems; reactions are grouped by the subsystem or pathway that their identifiers have in BiGG, VMH, KEGG or MetaCyc, so a group may be only a fragment of its pathway.

reaction | equation | compartment | EC | gene rule | PMID
Acyl CoA dehydrogenase  isobutyryl CoA | 2 Isobutyryl-CoA + O2 -> 2 2-Methylprop-2-enoyl-CoA + 2 H2O | cytosol | 1.3.99.2 | WP_003641759.1 | -
Isoleucine transaminase | 2-Oxoglutarate + L-Isoleucine <-> (S)-3-Methyl-2-oxopentanoate + L-Glutamate | cytosol | 2.6.1.42 | WP_011101728.1 | -
Leucine transaminase | 2-Oxoglutarate + L-Leucine <-> 4-Methyl-2-oxopentanoate + L-Glutamate | cytosol | 2.6.1.42, 2.6.1.6, 2.6.1.67 | WP_011101728.1 | -
Valine transaminase | 2-Oxoglutarate + L-Valine <-> 3-Methyl-2-oxobutanoate + L-Glutamate | cytosol | 2.6.1.42, 2.6.1.6 | WP_011101728.1 | -
Valine-pyruvate aminotransferase | 3-Methyl-2-oxobutanoate + L-Alanine <-> Pyruvate + L-Valine | cytosol | 2.6.1.66 | WP_003642438.1 | -
2-aceto-2-hydroxybutanoate synthase | 2-Oxobutanoate + H+ + Pyruvate -> (S)-2-Aceto-2-hydroxybutanoate + CO2 | cytosol | 2.2.1.6 | WP_003644083.1 | -
Ketol-acid reductoisomerase (2-Acetolactate) | (S)-2-Aceto-2-hydroxybutanoate + H+ + NADPH <-> (R)-2,3-Dihydroxy-3-methylpentanoate + NADP+ | cytosol | 1.1.1.86 | - | -
Dihydroxy-acid dehydratase (2,3-dihydroxy-3-methylpentanoate) | (R)-2,3-Dihydroxy-3-methylpentanoate -> (S)-3-Methyl-2-oxopentanoate + H2O | cytosol | 4.2.1.9 | - | -
Acetolactate synthase | H+ + 2 Pyruvate -> (S)-2-Acetolactate + CO2 | cytosol | 2.2.1.6 | WP_003644083.1 | -
Methylmalonate semialdehyde dehydrogenase | 2-Methyl-3-oxopropanoate + CoA + NAD+ -> CO2 + NADH + Propanoyl-CoA | cytosol | 1.2.1.27 | - | -

Subsystem: Valine, leucine, and isoleucine metabolism